Pathway: Glycolysis / Gluconeogenesis - Capnocytophaga sp. ARDL2
KEGG pathway capa00010
Organism: Capnocytophaga sp. ARDL2 (Prokaryotes > Bacteria > Bacteroidota > Capnocytophaga)
The steps and any description are KEGG's general ones. This genome's genes are matched to them by orthology.
Only part of this genome's gene assignments is listed here.
Class: Metabolism > Carbohydrate metabolism

Glycolysis is the process of converting glucose into pyruvate and generating small amounts of ATP (energy) and NADH (reducing power). It is a central pathway that produces important precursor metabolites: six-carbon compounds of glucose-6P and fructose-6P and three-carbon compounds of glycerone-P, glyceraldehyde-3P, glycerate-3P, phosphoenolpyruvate, and pyruvate. Acetyl-CoA, another important precursor metabolite, is produced by oxidative decarboxylation of pyruvate. When the enzyme genes of this pathway are examined in completely sequenced genomes, the reaction steps of three-carbon compounds from glycerone-P to pyruvate form a conserved core module, which is found in almost all organisms and which sometimes contains operon structures in bacterial genomes. Gluconeogenesis is a synthesis pathway of glucose from noncarbohydrate precursors. It is essentially a reversal of glycolysis with minor variations of alternative paths.

## Glycolysis, core module involving three-carbon compounds (module M00002, partly present)
(1) Glycerone phosphate <=> D-Glyceraldehyde 3-phosphate. D-Glyceraldehyde 3-phosphate <=> Glycerone phosphate (R01015, EC 5.3.1.1). Catalysed by triosephosphate isomerase (TIM): tpiA (AB4865_08190).
(2) D-Glyceraldehyde 3-phosphate <=> 3-Phospho-D-glyceroyl phosphate. Reaction R01061 or R01063.
(3) 3-Phospho-D-glyceroyl phosphate <=> 3-Phospho-D-glycerate. ATP + 3-Phospho-D-glycerate <=> ADP + 3-Phospho-D-glyceroyl phosphate (R01512, EC 2.7.2.3). Catalysed by phosphoglycerate kinase: pgk (AB4865_02455).
(4) 3-Phospho-D-glycerate <=> 2-Phospho-D-glycerate. 2-Phospho-D-glycerate <=> 3-Phospho-D-glycerate (R01518, EC 5.4.2.12). Catalysed by 2,3-bisphosphoglycerate-independent phosphoglycerate mutase: gpmI (AB4865_01610).
(5) 2-Phospho-D-glycerate <=> Phosphoenolpyruvate. Reaction R00658.
(6) Phosphoenolpyruvate => Pyruvate. ATP + Pyruvate <=> ADP + Phosphoenolpyruvate (R00200, EC 2.7.1.40). Catalysed by pyruvate kinase: pyk (AB4865_04225).

## Further reactions
* alpha-D-Glucose 6-phosphate <=> D-Fructose 6-phosphate (R13199, EC 5.3.1.9). Catalysed by glucose-6-phosphate isomerase: pgi (AB4865_05050).
* D-Fructose 1,6-bisphosphate => D-Fructose 6-phosphate. D-Fructose 1,6-bisphosphate + H2O <=> D-Fructose 6-phosphate + Orthophosphate (R00762, EC 3.1.3.11). Catalysed by fructose-1,6-bisphosphatase I: fbp (AB4865_03915).
* Pyruvate + Thiamin diphosphate => 2-(alpha-Hydroxyethyl)thiamine diphosphate. Pyruvate + Thiamin diphosphate <=> 2-(alpha-Hydroxyethyl)thiamine diphosphate + CO2 (R00014, EC 1.2.4.1). Catalysed by pyruvate dehydrogenase E1 component subunit alpha: pdhA (AB4865_11915).
* 2-(alpha-Hydroxyethyl)thiamine diphosphate + Enzyme N6-(lipoyl)lysine <=> [Dihydrolipoyllysine-residue acetyltransferase] S-acetyldihydrolipoyllysine + Thiamin diphosphate (R03270, EC 1.2.4.1). Catalysed by pyruvate dehydrogenase E1 component subunit alpha: pdhA.
* Enzyme N6-(dihydrolipoyl)lysine <=> Enzyme N6-(lipoyl)lysine. Enzyme N6-(dihydrolipoyl)lysine + NAD+ <=> Enzyme N6-(lipoyl)lysine + NADH + H+ (R07618, EC 1.8.1.4). Catalysed by dihydrolipoyl dehydrogenase: lpdA (AB4865_12180).
* alpha-D-Glucose 6-phosphate <=> beta-D-Glucose 6-phosphate (R02739, EC 5.3.1.9). Catalysed by glucose-6-phosphate isomerase: pgi.
* alpha-D-Glucose 6-phosphate <=> beta-D-Fructose 6-phosphate (R02740, EC 5.3.1.9). Catalysed by glucose-6-phosphate isomerase: pgi.
* Acetate => Acetyl-CoA. ATP + Acetate + CoA <=> AMP + Diphosphate + Acetyl-CoA (R00235, EC 6.2.1.1). Catalysed by acetyl-CoA synthetase: acs (AB4865_07835).
* D-Glucose 1-phosphate <=> alpha-D-Glucose 6-phosphate (R00959, EC 5.4.2.2). Catalysed by phosphoglucomutase: AB4865_00360.
